One subsystem of AGORA2 Oligella urethralis DNF00040, a genome-scale metabolic model of Oligella urethralis DNF00040, version 2.01: 32 reactions and 28 genes.
Reactions are grouped by the subsystem they have in other AGORA2 strains.

1. (R)-2,3-Dihydroxy-3-methylpentanoate:NADP+ oxidoreductase, EC 1.1.1.86
   (R)-2,3-Dihydroxy-3-methylpentanoate + NADP+ <=> (R)-3-Hydroxy-3-methyl-2-oxopentanoate + H+ + NADPH  (cytoplasm)
   Genes: HMPREF2130_RS10245

2. (S)-2-Aceto-2-hydroxybutanoate isomerase, EC 1.1.1.86, 5.4.99.3
   (S)-2-Aceto-2-hydroxybutanoate <=> (R)-3-Hydroxy-3-methyl-2-oxopentanoate  (cytoplasm)
   Genes: HMPREF2130_RS10245

3. 3-hydroxyisobutyryl-CoA hydrolase, EC 3.1.2.4
   (S)-3-Hydroxyisobutyryl-CoA + H2O => 3-hydroxy-2-methylpropanoate + CoA + H+  (cytoplasm)
   Genes: HMPREF2130_RS07800

4. 3 hydroxyisobutyrate dehydrogenase, EC 1.1.1.31
   3-hydroxy-2-methylpropanoate + NAD+ => 2-methyl-3-oxopropanoate + H+ + NADH  (cytoplasm)
   Genes: HMPREF2130_RS08005 or HMPREF2130_RS00490 or HMPREF2130_RS08875

5. methylmalonate-semialdehyde dehydrogenase, EC 1.2.1.27
   2-methyl-3-oxopropanoate + CoA + NAD+ => CO2 + NADH + Propanoyl-CoA  (cytoplasm)
   Genes: HMPREF2130_RS04910

6. acyl-CoA dehydrogenase (Isobutiryl-CoA), EC 1.3.8.1
   2 isobutyryl-CoA(4-) + O2 => 2 2-Methylprop-2-enoyl-CoA + 2 H2O  (cytoplasm)
   Genes: HMPREF2130_RS08010 or HMPREF2130_RS07415

7. 2-Methylpropanoyl-coa[c]:(acceptor) 2,3-oxidoreductase, EC 1.3.8.1, 1.3.8.7, 1.3.99.12
   FAD + isobutyryl-CoA(4-) <=> 2-Methylprop-2-enoyl-CoA + FADH2  (cytoplasm)
   Genes: HMPREF2130_RS09515

8. dihydroxy-acid dehydratase (2,3-dihydroxy-3-methylbutanoate), EC 4.2.1.9
   (R)-2,3-Dihydroxy-3-methylbutanoate => 3-methyl-2-oxobutanoate + H2O  (cytoplasm)
   Genes: HMPREF2130_RS03465 or HMPREF2130_RS09660

9. 3-methyl-2-oxobutanoate synthase, EC 2.3.3.13, 4.1.3.12
   3-Carboxy-3-hydroxy-4-methylpentanoate + CoA + H+ <=> 3-methyl-2-oxobutanoate + Acetyl-CoA + H2O  (cytoplasm)
   Genes: HMPREF2130_RS02775

10. Valine-pyruvate aminotransferase, reversible, EC 2.6.1.66
   Pyruvate + L-valine <=> 3-methyl-2-oxobutanoate + L-alanine  (cytoplasm)
   Genes: HMPREF2130_RS01745

11. Dihydroxy-acid dehydratase (2,3-dihydroxy-3-methylpentanoate), EC 4.2.1.9
   (R)-2,3-Dihydroxy-3-methylpentanoate => 3-methyl-2-oxopentanoate + H2O  (cytoplasm)
   Genes: HMPREF2130_RS09660 or HMPREF2130_RS03465

12. 2-oxoisovalerate dehydrogenase (acylating; 3-methyl-2-oxopentanoate), EC 1.2.1.25
   3-methyl-2-oxopentanoate + CoA + NAD+ => 2-methylbutanoyl-CoA(4-) + CO2 + NADH  (cytoplasm)

13. (S)-2-methylbutanoyl-coa[c]:acceptor 2,3-oxidoreductase, EC 1.3.8.1, 1.3.8.7, 1.3.99.12
   2-methylbutanoyl-CoA(4-) + FAD <=> 2-methylcrotonoyl-CoA(4-) + FADH2  (cytoplasm)
   Genes: HMPREF2130_RS09515

14. (S)-2-methylbutanoyl-CoA:oxygen 2,3-oxidoreductase, EC 1.3.8.1
   2 2-methylbutanoyl-CoA(4-) + O2 => 2 2-methylcrotonoyl-CoA(4-) + 2 H2O  (cytoplasm)
   Genes: HMPREF2130_RS08010 or HMPREF2130_RS07415

15. 3-isopropylmalate dehydrogenase (EC 1.1.1.85)
   3-Carboxy-2-hydroxy-4-methylpentanoate + NAD+ <=> 3-Carboxy-4-methyl-2-oxopentanoate + H+ + NADH  (cytoplasm)
   Genes: HMPREF2130_RS01985

16. 3-isopropylmalate dehydratase, EC 4.2.1.33
   3-Carboxy-2-hydroxy-4-methylpentanoate <=> 2-Isopropylmaleate + H2O  (cytoplasm)
   Genes: HMPREF2130_RS01990 or HMPREF2130_RS01995 or (HMPREF2130_RS01995 and HMPREF2130_RS01990)

17. 2-isopropylmalate hydratase, EC 4.2.1.33
   2-Isopropylmaleate + H2O <=> 3-Carboxy-3-hydroxy-4-methylpentanoate  (cytoplasm)
   Genes: HMPREF2130_RS01990 or HMPREF2130_RS01995 or (HMPREF2130_RS01990 and HMPREF2130_RS01995)

18. ketol-acid reductoisomerase (2,3-dihydroxy-3-methylbutanoate), EC 1.1.1.86
   (R)-2,3-Dihydroxy-3-methylbutanoate + NADP+ <=> (S)-2-Acetolactate + H+ + NADPH  (cytoplasm)
   Genes: HMPREF2130_RS10245

19. 2-Acetolactate pyruvate-lyase (carboxylating), EC 2.2.1.6
   (S)-2-Acetolactate + Thiamine diphosphate <=> Hydroxy ethyl Thiamin diphosphate + Pyruvate  (cytoplasm)
   Genes: HMPREF2130_RS10240 and (HMPREF2130_RS07645 or HMPREF2130_RS10235)

20. (S)-2-Aceto-2-hydroxybutanoate pyruvate-lyase (carboxylating), EC 2.2.1.6
   2-Oxobutanoate + Hydroxy ethyl Thiamin diphosphate <=> (S)-2-Aceto-2-hydroxybutanoate + Thiamine diphosphate  (cytoplasm)
   Genes: HMPREF2130_RS10240 and (HMPREF2130_RS10235 or HMPREF2130_RS07645)

21. pyruvatethiamin diphosphate acetaldehydetransferase, EC 2.2.1.6
   H+ + Pyruvate + Thiamine diphosphate => CO2 + Hydroxy ethyl Thiamin diphosphate  (cytoplasm)
   Genes: ((HMPREF2130_RS07645 or HMPREF2130_RS10235) and HMPREF2130_RS10240) or HMPREF2130_RS00640

22. Lipoamide synthase, EC 1.2.4.1
   S-Acetyldihydrolipoamide + Thiamine diphosphate => Hydroxy ethyl Thiamin diphosphate + lipoamide  (cytoplasm)
   Genes: HMPREF2130_RS00640

23. (S)-2-Acetolactate isomerase, EC 5.4.99.3, 1.1.1.86
   (S)-2-Acetolactate <=> 2-Oxo-3-hydroxyisovalerate  (cytoplasm)
   Genes: HMPREF2130_RS10245

24. ketol-acid reductoisomerase (2,3-dihydroxy-3-methylbutanoate), EC 1.1.1.86
   (R)-2,3-Dihydroxy-3-methylbutanoate + NADP+ <=> 2-Oxo-3-hydroxyisovalerate + H+ + NADPH  (cytoplasm)
   Genes: HMPREF2130_RS10245

25. Leucine Transaminase, EC 2.6.1.42, 2.6.1.6, 2.6.1.67
   2-Oxoglutarate + L-leucine <=> 4-methyl-2-oxopentanoate + L-glutamate  (cytoplasm)

26. 2-oxoisovalerate dehydrogenase (acylating; 4-methyl-2-oxopentaoate), EC 1.2.1.25
   4-methyl-2-oxopentanoate + CoA + NAD+ <=> CO2 + Isovaleryl-CoA + NADH  (cytoplasm)

27. 3-Methylbutanoyl-CoA:(acceptor) 2,3-oxidoreductase, EC 1.3.8.4
   FAD + Isovaleryl-CoA <=> 3-methylbut-2-enoyl-CoA(4-) + FADH2  (cytoplasm)
   Genes: HMPREF2130_RS02825

28. Methylcrotonyl-CoA carboxylase, EC 6.4.1.4
   3-methylbut-2-enoyl-CoA(4-) + ATP + Bicarbonate <=> trans-3-methylglutaconyl-CoA(5-) + ADP + H+ + phosphate  (cytoplasm)
   Genes: HMPREF2130_RS02840 or (HMPREF2130_RS02835 and unknown gene)

29. (S)-3-Hydroxy-3-methylglutaryl-CoA hydro-lyase, EC 4.2.1.18
   Hydroxymethylglutaryl-CoA <=> trans-3-methylglutaconyl-CoA(5-) + H2O  (cytoplasm)

30. 2-Methylacetyl-CoA thiolase, EC 2.3.1.16
   2-methylacetoacetyl-CoA(4-) + CoA => Acetyl-CoA + Propanoyl-CoA  (cytoplasm)
   Genes: HMPREF2130_RS02830 or HMPREF2130_RS05995 or HMPREF2130_RS07420

31. methylmalonate-semialdehyde dehydrogenase (malonic semialdehyde), EC 1.2.1.27
   CoA + 3-oxopropanoate + NAD+ => Acetyl-CoA + CO2 + NADH  (cytoplasm)
   Genes: HMPREF2130_RS04910

32. 3-oxoacid CoA-transferase (Succinyl-CoA: acetoacetate), EC 2.8.3.5
   Acetoacetate + Succinyl-CoA <=> Acetoacetyl-CoA + Succinate  (cytoplasm)
   Genes: HMPREF2130_RS05745 or HMPREF2130_RS05740

Genes: HMPREF2130_RS10245, HMPREF2130_RS09515, HMPREF2130_RS07800, HMPREF2130_RS02775, HMPREF2130_RS10240, HMPREF2130_RS10235, HMPREF2130_RS07645, HMPREF2130_RS00640, HMPREF2130_RS08010, HMPREF2130_RS07415, HMPREF2130_RS02825, HMPREF2130_RS03465, HMPREF2130_RS09660, HMPREF2130_RS08005, HMPREF2130_RS00490, HMPREF2130_RS08875, HMPREF2130_RS01985, HMPREF2130_RS01990, HMPREF2130_RS01995, HMPREF2130_RS02830, HMPREF2130_RS05995, HMPREF2130_RS07420, HMPREF2130_RS02840, HMPREF2130_RS02835, HMPREF2130_RS04910, HMPREF2130_RS05745, HMPREF2130_RS05740, HMPREF2130_RS01745

Subsystem: Valine, leucine, and isoleucine metabolism